One subsystem of AGORA2 Prevotella oralis HGA0225, a genome-scale metabolic model of Prevotella oralis HGA0225, version 2.01: 4 reactions and 1 gene.
Reactions are grouped by the subsystem they have in other AGORA2 strains.

reaction | equation | compartment | EC | gene rule | PMID
1,7-dimethylxanthine:oxygen oxidoreductase | H2O + O2 + Paraxanthine => 1,7-Dimethyluric acid + Hydrogen peroxide | cytoplasm | - | WP_004370589.1 | -
1-methylxanthine:oxygen oxidoreductase | 1-Methylxanthine + H2O + O2 => 1-Methyluric acid + Hydrogen peroxide | cytoplasm | - | WP_004370589.1 | -
3,7-dimethylxanthine:oxygen oxidoreductase | 3,7-Dimethylxanthine + H2O + O2 => 3,7-Dimethyluric acid + Hydrogen peroxide | cytoplasm | - | WP_004370589.1 | -
7-methylxanthine:oxygen oxidoreductase | 7-Methylxanthine + H2O + O2 => 7-Methyluric acid + Hydrogen peroxide | cytoplasm | - | WP_004370589.1 | -

Subsystem: Caffeine metabolism